One subsystem of Model Exported from COBRA Toolbox (emilpaulitz/PCM), a genome-scale metabolic model of an organism or community that the file does not name: 7 reactions and 7 genes.

1. D-glycerate:NAD+ 2-oxidoreductase, EC 1.1.1.26, 1.1.1.29, 1.1.1.81
   Nicotinamide adenine dinucleotide - reduced + Hydroxypyruvate + 0.44804 prot_standard -> Glycerate + Nicotinamide adenine dinucleotide  (chloroplast)
   Note: Imported from aragem model, gpr from Uniprot

2. GCEA kinase, EC 2.7.1.31
   Adenosine 5-triphosphate + Glycerate + 0.334758 prot_G00141 -> Adenosine 5-diphosphate + H+, proton + 3-Phosphoglycerate  (chloroplast)
   Genes: ATBur_0_1G72230

3. RuBisCO, EC 4.1.1.39
   O2, oxygen + Ribulose 1,5-bisphosphate + 3 rubisco carboxylation/oxygenation constraint + 1.14905 prot_G00374 + 3.58774 prot_O03042 -> 2 H+, proton + 3-Phosphoglycerate + 2-Phosphoglycolate  (chloroplast)
   Genes: ATBur_0_1G59650 and AtCg00490

4. 2-phosphoglycolate phosphohydrolase, EC 3.1.3.18
   H2O, water + 2-Phosphoglycolate + 0.0315963 prot_G01403 -> Orthophosphate + Glycolate  (chloroplast)
   Genes: ATBur_0_5G36720

5. RuBisCO, EC 4.1.1.39
   O2, oxygen + Ribulose 1,5-bisphosphate + 3 rubisco carboxylation/oxygenation constraint + 1.15244 prot_G01239 + 3.58774 prot_O03042 -> 2 H+, proton + 3-Phosphoglycerate + 2-Phosphoglycolate  (chloroplast)
   Genes: ATBur_0_5G38070 and AtCg00490

6. RuBisCO, EC 4.1.1.39
   O2, oxygen + Ribulose 1,5-bisphosphate + 3 rubisco carboxylation/oxygenation constraint + 1.15461 prot_G01307 + 3.58774 prot_O03042 -> 2 H+, proton + 3-Phosphoglycerate + 2-Phosphoglycolate  (chloroplast)
   Genes: ATBur_0_5G38080 and AtCg00490

7. RuBisCO, EC 4.1.1.39
   O2, oxygen + Ribulose 1,5-bisphosphate + 3 rubisco carboxylation/oxygenation constraint + 1.14932 prot_G01305 + 3.58774 prot_O03042 -> 2 H+, proton + 3-Phosphoglycerate + 2-Phosphoglycolate  (chloroplast)
   Genes: ATBur_0_5G38090 and AtCg00490

Genes: ATBur_0_1G72230, ATBur_0_5G36720, ATBur_0_1G59650, AtCg00490, ATBur_0_5G38070, ATBur_0_5G38080, ATBur_0_5G38090

Subsystem: MetaCyc:photorespiration I